One subsystem of modelKMX_BGL (edkerk/pcSecYeastSpecies), a genome-scale metabolic model of an organism or community that the file does not name: 21465 reactions and 269 genes (part 97 of 97).
The model file names no subsystems; reactions are grouped by the subsystem or pathway that their identifiers have in BiGG, VMH, KEGG or MetaCyc, so a group may be only a fragment of its pathway.

21196. r_1586_3_rvs_complex_formation
   KLMA_10547_folding [cell envelope] => r 1586 3 rvs complex [cytoplasm]

21197. r_1586_4_fwd_complex_formation
   KLMA_50032_folding [cell envelope] => r 1586 4 fwd complex [cytoplasm]

21198. r_1586_4_rvs_complex_formation
   KLMA_50032_folding [cell envelope] => r 1586 4 rvs complex [cytoplasm]

21199. r_1586_5_fwd_complex_formation
   KLMA_80389_folding [cell envelope] => r 1586 5 fwd complex [cytoplasm]

21200. r_1586_5_rvs_complex_formation
   KLMA_80389_folding [cell envelope] => r 1586 5 rvs complex [cytoplasm]

21201. r_1586_6_fwd_complex_formation
   KLMA_70003_folding [cell envelope] => r 1586 6 fwd complex [cytoplasm]

21202. r_1586_6_rvs_complex_formation
   KLMA_70003_folding [cell envelope] => r 1586 6 rvs complex [cytoplasm]

21203. r_1586_7_fwd_complex_formation
   KLMA_80273_folding [cell envelope] => r 1586 7 fwd complex [cytoplasm]

21204. r_1586_7_rvs_complex_formation
   KLMA_80273_folding [cell envelope] => r 1586 7 rvs complex [cytoplasm]

21205. r_1586_8_fwd_complex_formation
   KLMA_50360_folding [cell envelope] => r 1586 8 fwd complex [cytoplasm]

21206. r_1586_8_rvs_complex_formation
   KLMA_50360_folding [cell envelope] => r 1586 8 rvs complex [cytoplasm]

21207. r_1586_9_fwd_complex_formation
   KLMA_50361_folding [cell envelope] => r 1586 9 fwd complex [cytoplasm]

21208. r_1586_9_rvs_complex_formation
   KLMA_50361_folding [cell envelope] => r 1586 9 rvs complex [cytoplasm]

21209. r_1588_10_fwd_complex_formation
   KLMA_50362_folding [cell envelope] => r 1588 10 fwd complex [cytoplasm]

21210. r_1588_10_rvs_complex_formation
   KLMA_50362_folding [cell envelope] => r 1588 10 rvs complex [cytoplasm]

21211. r_1588_12_fwd_complex_formation
   KLMA_20580_folding [cell envelope] => r 1588 12 fwd complex [cytoplasm]

21212. r_1588_12_rvs_complex_formation
   KLMA_20580_folding [cell envelope] => r 1588 12 rvs complex [cytoplasm]

21213. r_1588_18_fwd_complex_formation
   KLMA_20638_folding [cell envelope] => r 1588 18 fwd complex [cytoplasm]

21214. r_1588_18_rvs_complex_formation
   KLMA_20638_folding [cell envelope] => r 1588 18 rvs complex [cytoplasm]

21215. r_1588_19_fwd_complex_formation
   KLMA_50363_folding [cell envelope] => r 1588 19 fwd complex [cytoplasm]

21216. r_1588_19_rvs_complex_formation
   KLMA_50363_folding [cell envelope] => r 1588 19 rvs complex [cytoplasm]

21217. r_1588_1_fwd_complex_formation
   KLMA_10545_folding [cell envelope] => r 1588 1 fwd complex [cytoplasm]

21218. r_1588_1_rvs_complex_formation
   KLMA_10545_folding [cell envelope] => r 1588 1 rvs complex [cytoplasm]

21219. r_1588_20_fwd_complex_formation
   KLMA_50364_folding [cell envelope] => r 1588 20 fwd complex [cytoplasm]

21220. r_1588_20_rvs_complex_formation
   KLMA_50364_folding [cell envelope] => r 1588 20 rvs complex [cytoplasm]

21221. r_1588_21_fwd_complex_formation
   KLMA_60507_folding [cell envelope] => r 1588 21 fwd complex [cytoplasm]

21222. r_1588_21_rvs_complex_formation
   KLMA_60507_folding [cell envelope] => r 1588 21 rvs complex [cytoplasm]

21223. r_1588_22_fwd_complex_formation
   KLMA_30607_folding [cell envelope] => r 1588 22 fwd complex [cytoplasm]

21224. r_1588_22_rvs_complex_formation
   KLMA_30607_folding [cell envelope] => r 1588 22 rvs complex [cytoplasm]

21225. r_1588_23_fwd_complex_formation
   KLMA_60180_folding [cell envelope] => r 1588 23 fwd complex [cytoplasm]

21226. r_1588_23_rvs_complex_formation
   KLMA_60180_folding [cell envelope] => r 1588 23 rvs complex [cytoplasm]

21227. r_1588_24_fwd_complex_formation
   KLMA_40096_folding [cell envelope] => r 1588 24 fwd complex [cytoplasm]

21228. r_1588_24_rvs_complex_formation
   KLMA_40096_folding [cell envelope] => r 1588 24 rvs complex [cytoplasm]

21229. r_1588_25_fwd_complex_formation
   KLMA_20544_folding [cell envelope] => r 1588 25 fwd complex [cytoplasm]

21230. r_1588_25_rvs_complex_formation
   KLMA_20544_folding [cell envelope] => r 1588 25 rvs complex [cytoplasm]

21231. r_1588_26_fwd_complex_formation
   KLMA_70145_folding [cell envelope] => r 1588 26 fwd complex [cytoplasm]

21232. r_1588_26_rvs_complex_formation
   KLMA_70145_folding [cell envelope] => r 1588 26 rvs complex [cytoplasm]

21233. r_1588_27_fwd_complex_formation
   KLMA_80101_folding [cell envelope] => r 1588 27 fwd complex [cytoplasm]

21234. r_1588_27_rvs_complex_formation
   KLMA_80101_folding [cell envelope] => r 1588 27 rvs complex [cytoplasm]

21235. r_1588_2_fwd_complex_formation
   KLMA_10546_folding [cell envelope] => r 1588 2 fwd complex [cytoplasm]

21236. r_1588_2_rvs_complex_formation
   KLMA_10546_folding [cell envelope] => r 1588 2 rvs complex [cytoplasm]

21237. r_1588_3_fwd_complex_formation
   KLMA_10547_folding [cell envelope] => r 1588 3 fwd complex [cytoplasm]

21238. r_1588_3_rvs_complex_formation
   KLMA_10547_folding [cell envelope] => r 1588 3 rvs complex [cytoplasm]

21239. r_1588_4_fwd_complex_formation
   KLMA_50032_folding [cell envelope] => r 1588 4 fwd complex [cytoplasm]

21240. r_1588_4_rvs_complex_formation
   KLMA_50032_folding [cell envelope] => r 1588 4 rvs complex [cytoplasm]

21241. r_1588_5_fwd_complex_formation
   KLMA_80389_folding [cell envelope] => r 1588 5 fwd complex [cytoplasm]

21242. r_1588_5_rvs_complex_formation
   KLMA_80389_folding [cell envelope] => r 1588 5 rvs complex [cytoplasm]

21243. r_1588_6_fwd_complex_formation
   KLMA_70003_folding [cell envelope] => r 1588 6 fwd complex [cytoplasm]

21244. r_1588_6_rvs_complex_formation
   KLMA_70003_folding [cell envelope] => r 1588 6 rvs complex [cytoplasm]

21245. r_1588_7_fwd_complex_formation
   KLMA_80273_folding [cell envelope] => r 1588 7 fwd complex [cytoplasm]

21246. r_1588_7_rvs_complex_formation
   KLMA_80273_folding [cell envelope] => r 1588 7 rvs complex [cytoplasm]

21247. r_1588_8_fwd_complex_formation
   KLMA_50360_folding [cell envelope] => r 1588 8 fwd complex [cytoplasm]

21248. r_1588_8_rvs_complex_formation
   KLMA_50360_folding [cell envelope] => r 1588 8 rvs complex [cytoplasm]

21249. r_1588_9_fwd_complex_formation
   KLMA_50361_folding [cell envelope] => r 1588 9 fwd complex [cytoplasm]

21250. r_1588_9_rvs_complex_formation
   KLMA_50361_folding [cell envelope] => r 1588 9 rvs complex [cytoplasm]

21251. r_1589_10_fwd_complex_formation
   KLMA_50362_folding [cell envelope] => r 1589 10 fwd complex [cytoplasm]

21252. r_1589_10_rvs_complex_formation
   KLMA_50362_folding [cell envelope] => r 1589 10 rvs complex [cytoplasm]

21253. r_1589_11_fwd_complex_formation
   KLMA_20402_folding [cell envelope] => r 1589 11 fwd complex [cytoplasm]

21254. r_1589_11_rvs_complex_formation
   KLMA_20402_folding [cell envelope] => r 1589 11 rvs complex [cytoplasm]

21255. r_1589_12_fwd_complex_formation
   KLMA_20580_folding [cell envelope] => r 1589 12 fwd complex [cytoplasm]

21256. r_1589_12_rvs_complex_formation
   KLMA_20580_folding [cell envelope] => r 1589 12 rvs complex [cytoplasm]

21257. r_1589_14_fwd_complex_formation
   KLMA_20830_folding [cell envelope] => r 1589 14 fwd complex [cytoplasm]

21258. r_1589_14_rvs_complex_formation
   KLMA_20830_folding [cell envelope] => r 1589 14 rvs complex [cytoplasm]

21259. r_1589_15_fwd_complex_formation
   KLMA_30010_folding [cell envelope] => r 1589 15 fwd complex [cytoplasm]

21260. r_1589_15_rvs_complex_formation
   KLMA_30010_folding [cell envelope] => r 1589 15 rvs complex [cytoplasm]

21261. r_1589_16_fwd_complex_formation
   KLMA_30728_folding [cell envelope] => r 1589 16 fwd complex [cytoplasm]

21262. r_1589_16_rvs_complex_formation
   KLMA_30728_folding [cell envelope] => r 1589 16 rvs complex [cytoplasm]

21263. r_1589_17_fwd_complex_formation
   KLMA_80005_folding [cell envelope] => r 1589 17 fwd complex [cytoplasm]

21264. r_1589_17_rvs_complex_formation
   KLMA_80005_folding [cell envelope] => r 1589 17 rvs complex [cytoplasm]

21265. r_1589_18_fwd_complex_formation
   KLMA_20638_folding [cell envelope] => r 1589 18 fwd complex [cytoplasm]

21266. r_1589_18_rvs_complex_formation
   KLMA_20638_folding [cell envelope] => r 1589 18 rvs complex [cytoplasm]

21267. r_1589_19_fwd_complex_formation
   KLMA_50363_folding [cell envelope] => r 1589 19 fwd complex [cytoplasm]

21268. r_1589_19_rvs_complex_formation
   KLMA_50363_folding [cell envelope] => r 1589 19 rvs complex [cytoplasm]

21269. r_1589_1_fwd_complex_formation
   KLMA_10545_folding [cell envelope] => r 1589 1 fwd complex [cytoplasm]

21270. r_1589_1_rvs_complex_formation
   KLMA_10545_folding [cell envelope] => r 1589 1 rvs complex [cytoplasm]

21271. r_1589_20_fwd_complex_formation
   KLMA_50364_folding [cell envelope] => r 1589 20 fwd complex [cytoplasm]

21272. r_1589_20_rvs_complex_formation
   KLMA_50364_folding [cell envelope] => r 1589 20 rvs complex [cytoplasm]

21273. r_1589_21_fwd_complex_formation
   KLMA_60507_folding [cell envelope] => r 1589 21 fwd complex [cytoplasm]

21274. r_1589_21_rvs_complex_formation
   KLMA_60507_folding [cell envelope] => r 1589 21 rvs complex [cytoplasm]

21275. r_1589_22_fwd_complex_formation
   KLMA_30607_folding [cell envelope] => r 1589 22 fwd complex [cytoplasm]

21276. r_1589_22_rvs_complex_formation
   KLMA_30607_folding [cell envelope] => r 1589 22 rvs complex [cytoplasm]

21277. r_1589_23_fwd_complex_formation
   KLMA_60180_folding [cell envelope] => r 1589 23 fwd complex [cytoplasm]

21278. r_1589_23_rvs_complex_formation
   KLMA_60180_folding [cell envelope] => r 1589 23 rvs complex [cytoplasm]

21279. r_1589_24_fwd_complex_formation
   KLMA_70145_folding [cell envelope] => r 1589 24 fwd complex [cytoplasm]

21280. r_1589_24_rvs_complex_formation
   KLMA_70145_folding [cell envelope] => r 1589 24 rvs complex [cytoplasm]

21281. r_1589_25_fwd_complex_formation
   KLMA_80101_folding [cell envelope] => r 1589 25 fwd complex [cytoplasm]

21282. r_1589_25_rvs_complex_formation
   KLMA_80101_folding [cell envelope] => r 1589 25 rvs complex [cytoplasm]

21283. r_1589_2_fwd_complex_formation
   KLMA_10546_folding [cell envelope] => r 1589 2 fwd complex [cytoplasm]

21284. r_1589_2_rvs_complex_formation
   KLMA_10546_folding [cell envelope] => r 1589 2 rvs complex [cytoplasm]

21285. r_1589_3_fwd_complex_formation
   KLMA_10547_folding [cell envelope] => r 1589 3 fwd complex [cytoplasm]

21286. r_1589_3_rvs_complex_formation
   KLMA_10547_folding [cell envelope] => r 1589 3 rvs complex [cytoplasm]

21287. r_1589_4_fwd_complex_formation
   KLMA_50032_folding [cell envelope] => r 1589 4 fwd complex [cytoplasm]

21288. r_1589_4_rvs_complex_formation
   KLMA_50032_folding [cell envelope] => r 1589 4 rvs complex [cytoplasm]

21289. r_1589_5_fwd_complex_formation
   KLMA_80389_folding [cell envelope] => r 1589 5 fwd complex [cytoplasm]

21290. r_1589_5_rvs_complex_formation
   KLMA_80389_folding [cell envelope] => r 1589 5 rvs complex [cytoplasm]

21291. r_1589_6_fwd_complex_formation
   KLMA_70003_folding [cell envelope] => r 1589 6 fwd complex [cytoplasm]

21292. r_1589_6_rvs_complex_formation
   KLMA_70003_folding [cell envelope] => r 1589 6 rvs complex [cytoplasm]

21293. r_1589_7_fwd_complex_formation
   KLMA_80273_folding [cell envelope] => r 1589 7 fwd complex [cytoplasm]

21294. r_1589_7_rvs_complex_formation
   KLMA_80273_folding [cell envelope] => r 1589 7 rvs complex [cytoplasm]

21295. r_1589_8_fwd_complex_formation
   KLMA_50360_folding [cell envelope] => r 1589 8 fwd complex [cytoplasm]

21296. r_1589_8_rvs_complex_formation
   KLMA_50360_folding [cell envelope] => r 1589 8 rvs complex [cytoplasm]

21297. r_1589_9_fwd_complex_formation
   KLMA_50361_folding [cell envelope] => r 1589 9 fwd complex [cytoplasm]

21298. r_1589_9_rvs_complex_formation
   KLMA_50361_folding [cell envelope] => r 1589 9 rvs complex [cytoplasm]

21299. r_1590_10_fwd_complex_formation
   KLMA_50362_folding [cell envelope] => r 1590 10 fwd complex [cytoplasm]

21300. r_1590_10_rvs_complex_formation
   KLMA_50362_folding [cell envelope] => r 1590 10 rvs complex [cytoplasm]

21301. r_1590_11_fwd_complex_formation
   KLMA_20402_folding [cell envelope] => r 1590 11 fwd complex [cytoplasm]

21302. r_1590_11_rvs_complex_formation
   KLMA_20402_folding [cell envelope] => r 1590 11 rvs complex [cytoplasm]

21303. r_1590_12_fwd_complex_formation
   KLMA_20580_folding [cell envelope] => r 1590 12 fwd complex [cytoplasm]

21304. r_1590_12_rvs_complex_formation
   KLMA_20580_folding [cell envelope] => r 1590 12 rvs complex [cytoplasm]

21305. r_1590_14_fwd_complex_formation
   KLMA_20830_folding [cell envelope] => r 1590 14 fwd complex [cytoplasm]

21306. r_1590_14_rvs_complex_formation
   KLMA_20830_folding [cell envelope] => r 1590 14 rvs complex [cytoplasm]

21307. r_1590_15_fwd_complex_formation
   KLMA_30010_folding [cell envelope] => r 1590 15 fwd complex [cytoplasm]

21308. r_1590_15_rvs_complex_formation
   KLMA_30010_folding [cell envelope] => r 1590 15 rvs complex [cytoplasm]

21309. r_1590_16_fwd_complex_formation
   KLMA_30728_folding [cell envelope] => r 1590 16 fwd complex [cytoplasm]

21310. r_1590_16_rvs_complex_formation
   KLMA_30728_folding [cell envelope] => r 1590 16 rvs complex [cytoplasm]

21311. r_1590_17_fwd_complex_formation
   KLMA_80005_folding [cell envelope] => r 1590 17 fwd complex [cytoplasm]

21312. r_1590_17_rvs_complex_formation
   KLMA_80005_folding [cell envelope] => r 1590 17 rvs complex [cytoplasm]

21313. r_1590_18_fwd_complex_formation
   KLMA_20638_folding [cell envelope] => r 1590 18 fwd complex [cytoplasm]

21314. r_1590_18_rvs_complex_formation
   KLMA_20638_folding [cell envelope] => r 1590 18 rvs complex [cytoplasm]

21315. r_1590_19_fwd_complex_formation
   KLMA_50363_folding [cell envelope] => r 1590 19 fwd complex [cytoplasm]

21316. r_1590_19_rvs_complex_formation
   KLMA_50363_folding [cell envelope] => r 1590 19 rvs complex [cytoplasm]

21317. r_1590_1_fwd_complex_formation
   KLMA_10545_folding [cell envelope] => r 1590 1 fwd complex [cytoplasm]

21318. r_1590_1_rvs_complex_formation
   KLMA_10545_folding [cell envelope] => r 1590 1 rvs complex [cytoplasm]

21319. r_1590_20_fwd_complex_formation
   KLMA_50364_folding [cell envelope] => r 1590 20 fwd complex [cytoplasm]

21320. r_1590_20_rvs_complex_formation
   KLMA_50364_folding [cell envelope] => r 1590 20 rvs complex [cytoplasm]

21321. r_1590_21_fwd_complex_formation
   KLMA_60507_folding [cell envelope] => r 1590 21 fwd complex [cytoplasm]

21322. r_1590_21_rvs_complex_formation
   KLMA_60507_folding [cell envelope] => r 1590 21 rvs complex [cytoplasm]

21323. r_1590_22_fwd_complex_formation
   KLMA_30607_folding [cell envelope] => r 1590 22 fwd complex [cytoplasm]

21324. r_1590_22_rvs_complex_formation
   KLMA_30607_folding [cell envelope] => r 1590 22 rvs complex [cytoplasm]

21325. r_1590_23_fwd_complex_formation
   KLMA_60180_folding [cell envelope] => r 1590 23 fwd complex [cytoplasm]

21326. r_1590_23_rvs_complex_formation
   KLMA_60180_folding [cell envelope] => r 1590 23 rvs complex [cytoplasm]

21327. r_1590_24_fwd_complex_formation
   KLMA_70145_folding [cell envelope] => r 1590 24 fwd complex [cytoplasm]

21328. r_1590_24_rvs_complex_formation
   KLMA_70145_folding [cell envelope] => r 1590 24 rvs complex [cytoplasm]

21329. r_1590_25_fwd_complex_formation
   KLMA_80101_folding [cell envelope] => r 1590 25 fwd complex [cytoplasm]

21330. r_1590_25_rvs_complex_formation
   KLMA_80101_folding [cell envelope] => r 1590 25 rvs complex [cytoplasm]

21331. r_1590_2_fwd_complex_formation
   KLMA_10546_folding [cell envelope] => r 1590 2 fwd complex [cytoplasm]

21332. r_1590_2_rvs_complex_formation
   KLMA_10546_folding [cell envelope] => r 1590 2 rvs complex [cytoplasm]

21333. r_1590_3_fwd_complex_formation
   KLMA_10547_folding [cell envelope] => r 1590 3 fwd complex [cytoplasm]

21334. r_1590_3_rvs_complex_formation
   KLMA_10547_folding [cell envelope] => r 1590 3 rvs complex [cytoplasm]

21335. r_1590_4_fwd_complex_formation
   KLMA_50032_folding [cell envelope] => r 1590 4 fwd complex [cytoplasm]

21336. r_1590_4_rvs_complex_formation
   KLMA_50032_folding [cell envelope] => r 1590 4 rvs complex [cytoplasm]

21337. r_1590_5_fwd_complex_formation
   KLMA_80389_folding [cell envelope] => r 1590 5 fwd complex [cytoplasm]

21338. r_1590_5_rvs_complex_formation
   KLMA_80389_folding [cell envelope] => r 1590 5 rvs complex [cytoplasm]

21339. r_1590_6_fwd_complex_formation
   KLMA_70003_folding [cell envelope] => r 1590 6 fwd complex [cytoplasm]

21340. r_1590_6_rvs_complex_formation
   KLMA_70003_folding [cell envelope] => r 1590 6 rvs complex [cytoplasm]

21341. r_1590_7_fwd_complex_formation
   KLMA_80273_folding [cell envelope] => r 1590 7 fwd complex [cytoplasm]

21342. r_1590_7_rvs_complex_formation
   KLMA_80273_folding [cell envelope] => r 1590 7 rvs complex [cytoplasm]

21343. r_1590_8_fwd_complex_formation
   KLMA_50360_folding [cell envelope] => r 1590 8 fwd complex [cytoplasm]

21344. r_1590_8_rvs_complex_formation
   KLMA_50360_folding [cell envelope] => r 1590 8 rvs complex [cytoplasm]

21345. r_1590_9_fwd_complex_formation
   KLMA_50361_folding [cell envelope] => r 1590 9 fwd complex [cytoplasm]

21346. r_1590_9_rvs_complex_formation
   KLMA_50361_folding [cell envelope] => r 1590 9 rvs complex [cytoplasm]

21347. r_1602_fwd_complex_formation
   KLMA_60040_folding [cell envelope] => r 1602 fwd complex [cytoplasm]

21348. r_1602_rvs_complex_formation
   KLMA_60040_folding [cell envelope] => r 1602 rvs complex [cytoplasm]

21349. r_1607_fwd_complex_formation
   KLMA_60040_folding [cell envelope] => r 1607 fwd complex [cytoplasm]

21350. r_1607_rvs_complex_formation
   KLMA_60040_folding [cell envelope] => r 1607 rvs complex [cytoplasm]

21351. r_1608_2_fwd_complex_formation
   KLMA_60040_folding [cell envelope] => r 1608 2 fwd complex [cytoplasm]

21352. r_1608_2_rvs_complex_formation
   KLMA_60040_folding [cell envelope] => r 1608 2 rvs complex [cytoplasm]

21353. r_1610_2_fwd_complex_formation
   KLMA_60040_folding [cell envelope] => r 1610 2 fwd complex [cytoplasm]

21354. r_1610_2_rvs_complex_formation
   KLMA_60040_folding [cell envelope] => r 1610 2 rvs complex [cytoplasm]

21355. r_1619_fwd_complex_formation
   KLMA_60040_folding [cell envelope] => r 1619 fwd complex [cytoplasm]

21356. r_1619_rvs_complex_formation
   KLMA_60040_folding [cell envelope] => r 1619 rvs complex [cytoplasm]

21357. r_1628_fwd_complex_formation
   KLMA_60040_folding [cell envelope] => r 1628 fwd complex [cytoplasm]

21358. r_1628_rvs_complex_formation
   KLMA_60040_folding [cell envelope] => r 1628 rvs complex [cytoplasm]

21359. r_1639_2_fwd_complex_formation
   KLMA_60040_folding [cell envelope] => r 1639 2 fwd complex [cytoplasm]

21360. r_1639_2_rvs_complex_formation
   KLMA_60040_folding [cell envelope] => r 1639 2 rvs complex [cytoplasm]

21361. r_1640_fwd_complex_formation
   KLMA_60040_folding [cell envelope] => r 1640 fwd complex [cytoplasm]

21362. r_1640_rvs_complex_formation
   KLMA_60040_folding [cell envelope] => r 1640 rvs complex [cytoplasm]

21363. r_1643_10_fwd_complex_formation
   KLMA_70001_folding [cell envelope] => r 1643 10 fwd complex [cytoplasm]

21364. r_1643_10_rvs_complex_formation
   KLMA_70001_folding [cell envelope] => r 1643 10 rvs complex [cytoplasm]

21365. r_1643_12_fwd_complex_formation
   KLMA_20151_folding [cell envelope] => r 1643 12 fwd complex [cytoplasm]

21366. r_1643_12_rvs_complex_formation
   KLMA_20151_folding [cell envelope] => r 1643 12 rvs complex [cytoplasm]

21367. r_1643_13_fwd_complex_formation
   KLMA_40084_folding [cell envelope] => r 1643 13 fwd complex [cytoplasm]

21368. r_1643_13_rvs_complex_formation
   KLMA_40084_folding [cell envelope] => r 1643 13 rvs complex [cytoplasm]

21369. r_1643_14_fwd_complex_formation
   KLMA_50139_folding [cell envelope] => r 1643 14 fwd complex [cytoplasm]

21370. r_1643_14_rvs_complex_formation
   KLMA_50139_folding [cell envelope] => r 1643 14 rvs complex [cytoplasm]

21371. r_1643_7_fwd_complex_formation
   KLMA_30001_folding [cell envelope] => r 1643 7 fwd complex [cytoplasm]

21372. r_1643_7_rvs_complex_formation
   KLMA_30001_folding [cell envelope] => r 1643 7 rvs complex [cytoplasm]

21373. r_1643_8_fwd_complex_formation
   KLMA_50001_folding [cell envelope] => r 1643 8 fwd complex [cytoplasm]

21374. r_1643_8_rvs_complex_formation
   KLMA_50001_folding [cell envelope] => r 1643 8 rvs complex [cytoplasm]

21375. r_1643_9_fwd_complex_formation
   KLMA_60558_folding [cell envelope] => r 1643 9 fwd complex [cytoplasm]

21376. r_1643_9_rvs_complex_formation
   KLMA_60558_folding [cell envelope] => r 1643 9 rvs complex [cytoplasm]

21377. r_1644_11_fwd_complex_formation
   KLMA_20151_folding [cell envelope] => r 1644 11 fwd complex [cytoplasm]

21378. r_1644_11_rvs_complex_formation
   KLMA_20151_folding [cell envelope] => r 1644 11 rvs complex [cytoplasm]

21379. r_1644_12_fwd_complex_formation
   KLMA_40084_folding [cell envelope] => r 1644 12 fwd complex [cytoplasm]

21380. r_1644_12_rvs_complex_formation
   KLMA_40084_folding [cell envelope] => r 1644 12 rvs complex [cytoplasm]

21381. r_1644_13_fwd_complex_formation
   KLMA_50139_folding [cell envelope] => r 1644 13 fwd complex [cytoplasm]

21382. r_1644_13_rvs_complex_formation
   KLMA_50139_folding [cell envelope] => r 1644 13 rvs complex [cytoplasm]

21383. r_1644_6_fwd_complex_formation
   KLMA_30001_folding [cell envelope] => r 1644 6 fwd complex [cytoplasm]

21384. r_1644_6_rvs_complex_formation
   KLMA_30001_folding [cell envelope] => r 1644 6 rvs complex [cytoplasm]

21385. r_1644_7_fwd_complex_formation
   KLMA_50001_folding [cell envelope] => r 1644 7 fwd complex [cytoplasm]

21386. r_1644_7_rvs_complex_formation
   KLMA_50001_folding [cell envelope] => r 1644 7 rvs complex [cytoplasm]

21387. r_1644_8_fwd_complex_formation
   KLMA_60558_folding [cell envelope] => r 1644 8 fwd complex [cytoplasm]

21388. r_1644_8_rvs_complex_formation
   KLMA_60558_folding [cell envelope] => r 1644 8 rvs complex [cytoplasm]

21389. r_1644_9_fwd_complex_formation
   KLMA_70001_folding [cell envelope] => r 1644 9 fwd complex [cytoplasm]

21390. r_1644_9_rvs_complex_formation
   KLMA_70001_folding [cell envelope] => r 1644 9 rvs complex [cytoplasm]

21391. r_1646_2_fwd_complex_formation
   KLMA_60040_folding [cell envelope] => r 1646 2 fwd complex [cytoplasm]

21392. r_1646_2_rvs_complex_formation
   KLMA_60040_folding [cell envelope] => r 1646 2 rvs complex [cytoplasm]

21393. r_1647_fwd_complex_formation
   KLMA_60040_folding [cell envelope] => r 1647 fwd complex [cytoplasm]

21394. r_1647_rvs_complex_formation
   KLMA_60040_folding [cell envelope] => r 1647 rvs complex [cytoplasm]

21395. r_1649_fwd_complex_formation
   KLMA_60040_folding [cell envelope] => r 1649 fwd complex [cytoplasm]

21396. r_1649_rvs_complex_formation
   KLMA_60040_folding [cell envelope] => r 1649 rvs complex [cytoplasm]

21397. r_1653_2_fwd_complex_formation
   KLMA_60040_folding [cell envelope] => r 1653 2 fwd complex [cytoplasm]

21398. r_1653_2_rvs_complex_formation
   KLMA_60040_folding [cell envelope] => r 1653 2 rvs complex [cytoplasm]

21399. r_1654_fwd_complex_formation
   KLMA_60040_folding [cell envelope] => r 1654 fwd complex [cytoplasm]

21400. r_1654_rvs_complex_formation
   KLMA_60040_folding [cell envelope] => r 1654 rvs complex [cytoplasm]

21401. r_1658_11_fwd_complex_formation
   KLMA_20151_folding [cell envelope] => r 1658 11 fwd complex [cytoplasm]

21402. r_1658_11_rvs_complex_formation
   KLMA_20151_folding [cell envelope] => r 1658 11 rvs complex [cytoplasm]

21403. r_1658_12_fwd_complex_formation
   KLMA_40084_folding [cell envelope] => r 1658 12 fwd complex [cytoplasm]

21404. r_1658_12_rvs_complex_formation
   KLMA_40084_folding [cell envelope] => r 1658 12 rvs complex [cytoplasm]

21405. r_1658_13_fwd_complex_formation
   KLMA_50139_folding [cell envelope] => r 1658 13 fwd complex [cytoplasm]

21406. r_1658_13_rvs_complex_formation
   KLMA_50139_folding [cell envelope] => r 1658 13 rvs complex [cytoplasm]

21407. r_1658_6_fwd_complex_formation
   KLMA_30001_folding [cell envelope] => r 1658 6 fwd complex [cytoplasm]

21408. r_1658_6_rvs_complex_formation
   KLMA_30001_folding [cell envelope] => r 1658 6 rvs complex [cytoplasm]

21409. r_1658_7_fwd_complex_formation
   KLMA_50001_folding [cell envelope] => r 1658 7 fwd complex [cytoplasm]

21410. r_1658_7_rvs_complex_formation
   KLMA_50001_folding [cell envelope] => r 1658 7 rvs complex [cytoplasm]

21411. r_1658_8_fwd_complex_formation
   KLMA_60558_folding [cell envelope] => r 1658 8 fwd complex [cytoplasm]

21412. r_1658_8_rvs_complex_formation
   KLMA_60558_folding [cell envelope] => r 1658 8 rvs complex [cytoplasm]

21413. r_1658_9_fwd_complex_formation
   KLMA_70001_folding [cell envelope] => r 1658 9 fwd complex [cytoplasm]

21414. r_1658_9_rvs_complex_formation
   KLMA_70001_folding [cell envelope] => r 1658 9 rvs complex [cytoplasm]

21415. r_1661_11_fwd_complex_formation
   KLMA_20151_folding [cell envelope] => r 1661 11 fwd complex [cytoplasm]

21416. r_1661_11_rvs_complex_formation
   KLMA_20151_folding [cell envelope] => r 1661 11 rvs complex [cytoplasm]

21417. r_1661_12_fwd_complex_formation
   KLMA_40084_folding [cell envelope] => r 1661 12 fwd complex [cytoplasm]

21418. r_1661_12_rvs_complex_formation
   KLMA_40084_folding [cell envelope] => r 1661 12 rvs complex [cytoplasm]

21419. r_1661_13_fwd_complex_formation
   KLMA_50139_folding [cell envelope] => r 1661 13 fwd complex [cytoplasm]

21420. r_1661_13_rvs_complex_formation
   KLMA_50139_folding [cell envelope] => r 1661 13 rvs complex [cytoplasm]

21421. r_1661_6_fwd_complex_formation
   KLMA_30001_folding [cell envelope] => r 1661 6 fwd complex [cytoplasm]

21422. r_1661_6_rvs_complex_formation
   KLMA_30001_folding [cell envelope] => r 1661 6 rvs complex [cytoplasm]

21423. r_1661_7_fwd_complex_formation
   KLMA_50001_folding [cell envelope] => r 1661 7 fwd complex [cytoplasm]

21424. r_1661_7_rvs_complex_formation
   KLMA_50001_folding [cell envelope] => r 1661 7 rvs complex [cytoplasm]

21425. r_1661_8_fwd_complex_formation
   KLMA_60558_folding [cell envelope] => r 1661 8 fwd complex [cytoplasm]

21426. r_1661_8_rvs_complex_formation
   KLMA_60558_folding [cell envelope] => r 1661 8 rvs complex [cytoplasm]

21427. r_1661_9_fwd_complex_formation
   KLMA_70001_folding [cell envelope] => r 1661 9 fwd complex [cytoplasm]

21428. r_1661_9_rvs_complex_formation
   KLMA_70001_folding [cell envelope] => r 1661 9 rvs complex [cytoplasm]

21429. r_1666_11_fwd_complex_formation
   KLMA_20151_folding [cell envelope] => r 1666 11 fwd complex [cytoplasm]

21430. r_1666_11_rvs_complex_formation
   KLMA_20151_folding [cell envelope] => r 1666 11 rvs complex [cytoplasm]

21431. r_1666_12_fwd_complex_formation
   KLMA_40084_folding [cell envelope] => r 1666 12 fwd complex [cytoplasm]

21432. r_1666_12_rvs_complex_formation
   KLMA_40084_folding [cell envelope] => r 1666 12 rvs complex [cytoplasm]

21433. r_1666_13_fwd_complex_formation
   KLMA_50139_folding [cell envelope] => r 1666 13 fwd complex [cytoplasm]

21434. r_1666_13_rvs_complex_formation
   KLMA_50139_folding [cell envelope] => r 1666 13 rvs complex [cytoplasm]

21435. r_1666_6_fwd_complex_formation
   KLMA_30001_folding [cell envelope] => r 1666 6 fwd complex [cytoplasm]

21436. r_1666_6_rvs_complex_formation
   KLMA_30001_folding [cell envelope] => r 1666 6 rvs complex [cytoplasm]

21437. r_1666_7_fwd_complex_formation
   KLMA_50001_folding [cell envelope] => r 1666 7 fwd complex [cytoplasm]

21438. r_1666_7_rvs_complex_formation
   KLMA_50001_folding [cell envelope] => r 1666 7 rvs complex [cytoplasm]

21439. r_1666_8_fwd_complex_formation
   KLMA_60558_folding [cell envelope] => r 1666 8 fwd complex [cytoplasm]

21440. r_1666_8_rvs_complex_formation
   KLMA_60558_folding [cell envelope] => r 1666 8 rvs complex [cytoplasm]

21441. r_1666_9_fwd_complex_formation
   KLMA_70001_folding [cell envelope] => r 1666 9 fwd complex [cytoplasm]

21442. r_1666_9_rvs_complex_formation
   KLMA_70001_folding [cell envelope] => r 1666 9 rvs complex [cytoplasm]

21443. r_1668_2_fwd_complex_formation
   KLMA_60040_folding [cell envelope] => r 1668 2 fwd complex [cytoplasm]

21444. r_1668_2_rvs_complex_formation
   KLMA_60040_folding [cell envelope] => r 1668 2 rvs complex [cytoplasm]

21445. r_1669_fwd_complex_formation
   KLMA_60040_folding [cell envelope] => r 1669 fwd complex [cytoplasm]

21446. r_1669_rvs_complex_formation
   KLMA_60040_folding [cell envelope] => r 1669 rvs complex [cytoplasm]

21447. r_1671_1_fwd_complex_formation
   KLMA_20830_folding [cell envelope] => r 1671 1 fwd complex [cytoplasm]

21448. r_1671_1_rvs_complex_formation
   KLMA_20830_folding [cell envelope] => r 1671 1 rvs complex [cytoplasm]

21449. r_1671_2_fwd_complex_formation
   KLMA_30010_folding [cell envelope] => r 1671 2 fwd complex [cytoplasm]

21450. r_1671_2_rvs_complex_formation
   KLMA_30010_folding [cell envelope] => r 1671 2 rvs complex [cytoplasm]

21451. r_1671_3_fwd_complex_formation
   KLMA_30728_folding [cell envelope] => r 1671 3 fwd complex [cytoplasm]

21452. r_1671_3_rvs_complex_formation
   KLMA_30728_folding [cell envelope] => r 1671 3 rvs complex [cytoplasm]

21453. r_1671_4_fwd_complex_formation
   KLMA_80005_folding [cell envelope] => r 1671 4 fwd complex [cytoplasm]

21454. r_1671_4_rvs_complex_formation
   KLMA_80005_folding [cell envelope] => r 1671 4 rvs complex [cytoplasm]

21455. r_1687_2_fwd_complex_formation
   KLMA_60040_folding [cell envelope] => r 1687 2 fwd complex [cytoplasm]

21456. r_1687_2_rvs_complex_formation
   KLMA_60040_folding [cell envelope] => r 1687 2 rvs complex [cytoplasm]

21457. r_1700_2_fwd_complex_formation
   KLMA_60040_folding [cell envelope] => r 1700 2 fwd complex [cytoplasm]

21458. r_1700_2_rvs_complex_formation
   KLMA_60040_folding [cell envelope] => r 1700 2 rvs complex [cytoplasm]

21459. r_1702_2_fwd_complex_formation
   KLMA_60040_folding [cell envelope] => r 1702 2 fwd complex [cytoplasm]

21460. r_1702_2_rvs_complex_formation
   KLMA_60040_folding [cell envelope] => r 1702 2 rvs complex [cytoplasm]

21461. r_1719_2_fwd_complex_formation
   KLMA_60040_folding [cell envelope] => r 1719 2 fwd complex [cytoplasm]

21462. r_1719_2_rvs_complex_formation
   KLMA_60040_folding [cell envelope] => r 1719 2 rvs complex [cytoplasm]

21463. KLMA_20829_DSB_ERNG_NG_OSTC_complex ER N-glycosylation
   9 Glucose(3)Mannose(9)GlucoseNAc(2)-PP-dolichol [endoplasmic reticulum] + KLMA_20829_DSB [endoplasmic reticulum] => 9 dolichyl phosphate[endoplasmic reticulum] + KLMA_20829_DSB_G3M9 [endoplasmic reticulum]

21464. KLMA_10049_DSB_ERNG_NG_OSTC_complex ER N-glycosylation
   Glucose(3)Mannose(9)GlucoseNAc(2)-PP-dolichol [endoplasmic reticulum] + KLMA_10049_DSB [endoplasmic reticulum] => dolichyl phosphate[endoplasmic reticulum] + KLMA_10049_DSB_G3M9 [endoplasmic reticulum]

21465. KLMA_20667_DSB_ERNG_NG_OSTC_complex ER N-glycosylation
   5 Glucose(3)Mannose(9)GlucoseNAc(2)-PP-dolichol [endoplasmic reticulum] + KLMA_20667_DSB [endoplasmic reticulum] => 5 dolichyl phosphate[endoplasmic reticulum] + KLMA_20667_DSB_G3M9 [endoplasmic reticulum]

Subsystem: Transport